pyruvate decarboxylation in Arabidopsis thaliana
Subsystem of Arnold2014_fum2_Cntl_Loopless_100220 (HAHerrmann/FluxSamplingCol0Fum2), a genome-scale metabolic model of Arabidopsis thaliana. It holds 3 reactions and 7 genes.

1. Pyr dehydrogenase (PyrDH1_m), EC 2.2.1.6, 1.2.4.1
   Pyruvate + H+, proton + ThPP, Thiamine pyrophosphate → 2-(alpha-Hydroxyethyl)thiamine diphosphate + CO2, carbon dioxide  (mitochondrion)
   Genes: 2*(E1 ALPHA) and 2*(MAB1)

2. Pyr dehydrogenase (PyrDH2_m), EC 1.2.4.1
   Lipoamide + 2-(alpha-Hydroxyethyl)thiamine diphosphate → Acetyldihydrolipoamide + ThPP, Thiamine pyrophosphate  (mitochondrion)
   Genes: 2*(E1 ALPHA) and 2*(MAB1)

3. DHL acetyltransferase (DHLAcT_m), EC 2.3.1.12
   CoA + Acetyldihydrolipoamide → Acetyl-Coenzyme A + Dihydrolipoamide  (mitochondrion)
   Genes: 3*(LTA3 or AT3G13930 or AT1G54220)